Inositol phosphate metabolism in Rhodotorula toruloides NP11
Subsystem of Rhodosporidium toruloides-GEM_v1.3.0 (SysBioChalmers/MESBcourse), a genome-scale metabolic model of Rhodotorula toruloides NP11. It holds 8 reactions and 4 genes.
The model file names no subsystems; reactions are grouped by the subsystem or pathway that their identifiers have in BiGG, VMH, KEGG or MetaCyc, so a group may be only a fragment of its pathway.

1. inositol-1,4,5-triphosphate 6-kinase, nucleus, EC 2.7.1.151
   0.275027 prot_M7X2H2 [cytoplasm] + 1D-myo-inositol 1,4,5-trisphosphate [nucleus] + ATP [nucleus] + H+ [nucleus] → 1D-myo-inositol 1,4,5,6-tetrakisphosphate [nucleus] + ADP [nucleus]
   Genes: RHTO_06284
   Note: Included by getModelFromHomology

2. inositol-1,4,5,6- tetrakisphosphate 3-kinase, nucleus, EC 2.7.1.151
   0.245026 prot_M7X2H2 [cytoplasm] + 1D-myo-inositol 1,4,5,6-tetrakisphosphate [nucleus] + ATP [nucleus] + H+ [nucleus] → ADP [nucleus] + myo-inositol 1,3,4,5,6-pentakisphosphate [nucleus]
   Genes: RHTO_06284
   Note: Included by getModelFromHomology

3. inositol-1,4,5-trisphosphate 3-kinase, nucleus, EC 2.7.1.151
   0.275027 prot_M7X2H2 [cytoplasm] + 1D-myo-inositol 1,4,5-trisphosphate [nucleus] + ATP [nucleus] + H+ [nucleus] → 1D-myo-inositol 1,3,4,5-tetrakisphosphate [nucleus] + ADP [nucleus]
   Genes: RHTO_06284
   Note: Included by getModelFromHomology

4. inositol-1,3,4,5-triphosphate 6-kinase, nucleus, EC 2.7.1.151
   0.241386 prot_M7X2H2 [cytoplasm] + 1D-myo-inositol 1,3,4,5-tetrakisphosphate [nucleus] + ATP [nucleus] + H+ [nucleus] → ADP [nucleus] + myo-inositol 1,3,4,5,6-pentakisphosphate [nucleus]
   Genes: RHTO_06284
   Note: Included by getModelFromHomology

5. myo-inositol-1-phosphate synthase, EC 5.5.1.4
   1.85321 prot_M7WKI7 + D-glucose 6-phosphate → 1D-myo-inositol 1-phosphate  (cytoplasm)
   Genes: RHTO_06468
   Note: Included by getModelFromHomology

6. myo-inositol 1-phosphatase, EC 3.1.3.25
   0.0353555 prot_M7WLI2 + 1D-myo-inositol 1-phosphate + H2O → myo-inositol + phosphate  (cytoplasm)
   Genes: RHTO_05640
   Note: Included by getModelFromHomology

7. triose-phosphate isomerase, EC 5.3.1.1
   0.00982674 prot_M7WME7 + dihydroxyacetone phosphate → glyceraldehyde 3-phosphate  (cytoplasm)
   Genes: RHTO_01329
   Note: Included by getModelFromHomology

8. triose-phosphate isomerase (reversible), EC 5.3.1.1
   5.07842e-06 prot_M7WME7 + glyceraldehyde 3-phosphate → dihydroxyacetone phosphate  (cytoplasm)
   Genes: RHTO_01329
   Note: Included by getModelFromHomology